Purine synthesis in Streptococcus mutans 21
Subsystem of AGORA2 Streptococcus mutans 21, a genome-scale metabolic model of Streptococcus mutans 21, version 2.01. It holds 11 reactions and 11 genes.

1. adenylsuccinate lyase, EC 4.3.2.2
   N6-(1,2-Dicarboxyethyl)-AMP <-> AMP + Fumarate  (cytosol)
   Genes: (WP_002303593.1 or SMU93_RS03320) or (SMU93_RS03320 or WP_002303593.1)

2. adenylosuccinate lyase, EC 4.3.2.2
   (S)-2-[5-Amino-1-(5-phospho-D-ribosyl)imidazole-4-carboxamido]succinate <-> 5-Amino-1-(5-Phospho-D-ribosyl)imidazole-4-carboxamide + Fumarate  (cytosol)
   Genes: (SMU93_RS03320 or WP_002303593.1) or (WP_002303593.1 or SMU93_RS03320)

3. Phosphoribosylaminoimidazolecarboxamide Formyltransferase, EC 2.1.2.3
   10-Formyltetrahydrofolate + 5-Amino-1-(5-Phospho-D-ribosyl)imidazole-4-carboxamide <-> 5-Formamido-1-(5-phospho-D-ribosyl)imidazole-4-carboxamide + 5,6,7,8-Tetrahydrofolate  (cytosol)
   Genes: 857112.3.1551_12.peg

4. IMP Cyclohydrolase, EC 2.1.2.3, 3.5.4.10
   H2O + IMP <-> 5-Formamido-1-(5-phospho-D-ribosyl)imidazole-4-carboxamide  (cytosol)
   Genes: 857112.3.1551_12.peg

5. Glutamine Phosphoribosyldiphosphate Amidotransferase, EC 2.4.2.14
   L-glutamine + H2O + 5-Phospho-alpha-D-ribose 1-diphosphate -> L-glutamate + Diphosphate + 5-Phospho-beta-D-ribosylamine  (cytosol)
   Genes: 857112.3.1547.peg

6. phosphoribosylglycinamide synthetase, EC 6.3.4.13
   ATP + Glycine + 5-Phospho-beta-D-ribosylamine -> ADP + N1-(5-Phospho-D-ribosyl)glycinamide + H+ + phosphate  (cytosol)
   Genes: 857112.3.1292.peg

7. phosphoribosylglycinamide formyltransferase, irreversible, EC 2.1.2.2
   10-Formyltetrahydrofolate + N1-(5-Phospho-D-ribosyl)glycinamide -> N2-Formyl-N1-(5-phospho-D-ribosyl)glycinamide + H+ + 5,6,7,8-Tetrahydrofolate  (cytosol)
   Genes: 857112.3.1549_3.peg

8. Phosphoribosylformylglycinamidine Synthase, EC 6.3.5.3
   ATP + N2-Formyl-N1-(5-phospho-D-ribosyl)glycinamide + L-glutamine + H2O -> ADP + 2-(Formamido)-N1-(5-phospho-D-ribosyl)acetamidine + L-glutamate + H+ + phosphate  (cytosol)
   Genes: 857112.3.1545_5_6.peg or 857112.3.1545_5_6.peg

9. phosphoribosylaminoimidazole synthase, EC 6.3.3.1
   ATP + 2-(Formamido)-N1-(5-phospho-D-ribosyl)acetamidine -> ADP + 5-amino-1-(5-phospho-D-ribosyl)imidazole + 2 H+ + phosphate  (cytosol)
   Genes: 857112.3.1548_8.peg

10. Phosphoribosylaminoimidazole carboxylase, EC 4.1.1.21
   5-amino-1-(5-phospho-D-ribosyl)imidazole + ATP + Bicarbonate -> 5-amino-1-(5-phospho-D-ribosyl)imidazole-4-carboxylate + ADP + H+ + phosphate  (cytosol)
   Genes: 857112.3.1289_9.peg or 857112.3.1290_22.peg

11. phosphoribosylaminoimidazolesuccinocarboxamide synthase, EC 6.3.2.6
   5-amino-1-(5-phospho-D-ribosyl)imidazole-4-carboxylate + L-aspartate + ATP -> (S)-2-[5-Amino-1-(5-phospho-D-ribosyl)imidazole-4-carboxamido]succinate + ADP + H+ + phosphate  (cytosol)
   Genes: 857112.3.1544_10.peg